miBC2022_Anaerocaecibacter_muris_CLA_AA_M11-draft (thh32/MiMiC2): formate assimilation into 5,10-methylenetetrahydrofolate
Organism: an organism or community that the file does not name
3 reactions and 2 genes.

- ATP + Formate + Tetrahydrofolate => ADP + Phosphate + 10-Formyltetrahydrofolate in the cytosol. Formate:tetrahydrofolate ligase (ADP-forming) (EC 6.3.4.3), encoded by NODE_1_length_400106_cov_444.264081_121147_122736.
- H2O + 5-10-Methenyltetrahydrofolate <=> H+ + 10-Formyltetrahydrofolate in the cytosol. 5,10-Methenyltetrahydrofolate 5-hydrolase(decyclizing) (EC 3.5.4.9), encoded by NODE_5_length_175385_cov_428.275281_50000_50830.
- NADP + 5-10-Methylenetetrahydrofolate <=> NADPH + 5-10-Methenyltetrahydrofolate in the cytosol. 5,10-methylenetetrahydrofolate:NADP+ oxidoreductase (EC 1.5.1.5), encoded by NODE_5_length_175385_cov_428.275281_50000_50830.

Genes: NODE_1_length_400106_cov_444.264081_121147_122736, NODE_5_length_175385_cov_428.275281_50000_50830